Organism: Escherichia coli (strain 55989 / EAEC)
Category: Metabolite Pathway / Metabolic
Propagated by homology from SMP0631115

## Description
Phospholipids are membrane components in E. coli. The major phospholipids of E. coli are phosphatidylethanolamine, phosphatidylglycerol, and cardiolipin. All phospholipids contain sn-glycerol-3-phosphate esterified with fatty acids at the sn-1 and sn-2 positions. The reaction starts from a glycerone phosphate (dihydroxyacetone phosphate) produced in glycolysis. The glycerone phosphate is transformed into an sn-glycerol 3-phosphate (glycerol 3 phosphate) by NADPH-driven glycerol-3-phosphate dehydrogenase. sn-Glycerol 3-phosphate is transformed to a 1-acyl-sn-glycerol 3-phosphate (lysophosphatidic acid). This can be achieved by an sn-glycerol-3-phosphate acyltransferase that interacts either with a long-chain acyl-CoA or with an acyl-[acp]. The 1-acyl-sn-glycerol 3-phosphate is transformed into a 1,2-diacyl-sn-glycerol 3-phosphate (phosphatidic acid) through a 1-acylglycerol-3-phosphate O-acyltransferase. This compound is then converted into a CPD-diacylglycerol through a CTP phosphatidate cytididyltransferase. CPD-diacylglycerol can be transformed either into an L-1-phosphatidylserine or an L-1-phosphatidylglycerol-phosphate through a phosphatidylserine synthase or a phosphatidylglycerophosphate synthase, respectively. The L-1-phosphatidylserine transforms into L-1-phosphatidylethanolamine through a phosphatidylserine decarboxylase. On the other hand, L-1-phosphatidylglycerol-phosphate gets transformed into an L-1-phosphatidyl-glycerol through a phosphatidylglycerophosphatase. These 2 products combine to produce a cardiolipin and an ethanolamine. The L-1 phosphatidyl-glycerol can also interact with cardiolipin synthase resulting in a glycerol and a cardiolipin.

## References
PMID 19165319

Pathway: Cardiolipin Biosynthesis CL(19:0cycw8/19:iso/19:0cycw8/19:iso) (SMP0669630)